# Vancomycin resistance - Weissella ceti WS105
KEGG pathway wci01502
Organism: Weissella ceti WS105 (Prokaryotes > Bacteria > Bacilli > Weissella)
The steps and any description are KEGG's general ones. This genome's genes are matched to them by orthology.
Class: Human Diseases > Drug resistance: antimicrobial

Vancomycin (VCM) is a glycopeptide antibiotic agent that inhibits the synthesis of peptidolgycan in the production of bacterial cell walls. It is active in most Gram-positive bacteria and acts by binding to the D-Ala-D-Ala C-terminus of pentapeptide, thus blocking the addition of subunits to the peptidoglycan backbone. The resistance to VCM was first described among enterococci in the late 1980s in Europe. Subsequently, vancomycin-resistant enteococci (VRE) have been observed in many countries. The genes encoding resistance are carried on plasmids that can tranfer themselves from cell to cell and on tranponsons that can jump from plamids to the chromosome. Up to now, at least six resistance operon types are characterized, namely VanA, VanB, VanC, VanD, VanE and VanG. The VanA and VanB operons are detected on plasmids or in the chromosome, whereas the rest are found in the chromosome. In addition, Streptomyces, which is non-pathogenic, non-glycopeptide-producing actinomycete, also shows high-level resistance to VCM. In Streptomyces, novel genes (vanK and vanJ) are characterized with no counterparts found in the resistance clusters of pathogenic bacteria. The expression of vancomycin resistance pathway is induced by the VanS-VanR two component system, and D-Ala-D-Lac or D-Ala-D-Ser dipsipeptides are formed in place of D-Ala-D-Ala dipeptide. Thus, VCM cannot bind to pentadepsipeptide[D-Lac] or pentadepsipeptide[D-Ser]. The D-Ala-D-Lac variation shows high levels of resistance to VCM, especially in VanA type, wheras the D-Ala-D-Ser variation shows low levels of resistance. The modified pepidoglycan can interact with cross-linking enzymes (PBPs), thus cell wall is successfully formed.

Genes:
- WS105_0902: D-alanyl-D-alanine dipeptidase [K08641; EC 3.4.13.22]
- WS105_0986: D-alanine--D-alanine ligase [K01921; EC 6.3.2.4]
- WS105_0065: Alanine racemase [K01775; EC 5.1.1.1]
- WS105_0103: UDP-N-acetylmuramoyl-tripeptide--D-alanyl-D-alanine ligase [K01929; EC 6.3.2.10]
- WS105_0297: Phospho-N-acetylmuramoyl-pentapeptide-transferase [K01000; EC 2.7.8.13]
- WS105_0299: UDP-N-acetylglucosamine--N-acetylmuramyl-(pentapeptide) pyrophosphoryl-undecaprenol N-acetylglucosamine transferase [K02563; EC 2.4.1.227]
- WS105_1190: D-alanyl-D-alanine carboxypeptidase [K07260; EC 3.4.17.14]
